ModelinRefCondition_gam6p_c (bgoli/cbmpy-dev): Exchange and demand reactions
Organism: an organism or community that the file does not name
61 reactions.

Boundary reactions, cytosol, both ways: DNA; Cyanophycin (multi-Larginyl-poli [L--aspartic acid]) polimer (n); Growing PHB granule; N1-(alpha-D-ribosyl)-5,6-dimethylbenzimidazole.
Boundary reactions, extracellular space, both ways: Phosphate; Fe3+; potassium; Sulfate; H2O; Cu2+; Fe2+; magnesium; Bicarbonate; O2; Sodium; Mn2+; Molybdate; Nitrate; nickel; Calcium; Co2+; H+; Zinc.
Boundary reactions, extracellular space, leaves the system: L-Alanine; L-Glutamate; L-Lysine; Glycine; Ammonium; L-Malate; Succinate; Spermidine; L-Histidine; Cyanate; H2; Pyruvate; L-Leucine; Acetate; Citrate; L-Serine; L-Glutamine; butane-2,3-diol; Putrescine; L-Arginine; D-Glucose; Fumarate; L-Proline; Ethanol; Urea; D-Fructose; CO2; Carbon monoxide; Sucrose; 2-Oxoglutarate; 2-(beta-D-Glucosyl)-sn-glycerol.
Boundary reactions, cytosol, leaves the system: Glycogen; 5-Methylthio-5-deoxy-D-ribulose 1-phosphate; PHB granule; DNA 5-methylcytosine; D-Glucosamine 6-phosphate; Cyanophycin (multi-Larginyl-poli [L--aspartic acid]) polimer (n+2).
Boundary reactions, extracellular space, enters the system: Photon.